A KEGG organism pathway
Organism: Lacticaseibacillus paracasei subsp. paracasei (Prokaryotes > Bacteria > Bacilli > Lacticaseibacillus)
The steps and any description are KEGG's general ones. This genome's genes are matched to them by orthology.

[Reaction sequence 1 (genes listed for only part of it)]
1. Malonyl-[acyl-carrier protein] => Malonyl-[acp] methyl ester. Reaction R09543. No gene is listed for this step.
2. Malonyl-[acp] methyl ester => 3-Ketoglutaryl-[acp] methyl ester. Malonyl-[acp] methyl ester + Malonyl-[acyl-carrier protein] <=> 3-Ketoglutaryl-[acp] methyl ester + CO2 + Acyl-carrier protein (R10115, EC 2.3.1.179). Catalysed by 3-oxoacyl-[acyl-carrier-protein] synthase II: LBPC_2049.
3. 3-Ketoglutaryl-[acp] methyl ester => 3-Hydroxyglutaryl-[acp] methyl ester. 3-Ketoglutaryl-[acp] methyl ester + NADPH + H+ <=> 3-Hydroxyglutaryl-[acp] methyl ester + NADP+ (R10116, EC 1.1.1.100). Catalysed by 3-oxoacyl-[acyl-carrier protein] reductase: LBPC_0859, LBPC_2001, LBPC_2050.
4. 3-Hydroxyglutaryl-[acp] methyl ester => Enoylglutaryl-[acp] methyl ester. 3-Hydroxyglutaryl-[acp] methyl ester <=> Enoylglutaryl-[acp] methyl ester + H2O (R10117, EC 4.2.1.59). Catalysed by 3-hydroxyacyl-[acyl-carrier-protein] dehydratase: LBPC_2047, LBPC_2056.
5. Enoylglutaryl-[acp] methyl ester => Glutaryl-[acp] methyl ester. Reaction R10118. No gene is listed for this step.
6. Glutaryl-[acp] methyl ester => 3-Ketopimeloyl-[acp] methyl ester. Glutaryl-[acp] methyl ester + Malonyl-[acyl-carrier protein] <=> 3-Ketopimeloyl-[acp] methyl ester + CO2 + Acyl-carrier protein (R10119, EC 2.3.1.179). Catalysed by 3-oxoacyl-[acyl-carrier-protein] synthase II: LBPC_2049.
7. 3-Ketopimeloyl-[acp] methyl ester => 3-Hydroxypimeloyl-[acp] methyl ester. 3-Ketopimeloyl-[acp] methyl ester + NADPH + H+ <=> 3-Hydroxypimeloyl-[acp] methyl ester + NADP+ (R10120, EC 1.1.1.100). Catalysed by 3-oxoacyl-[acyl-carrier protein] reductase: LBPC_0859, LBPC_2001, LBPC_2050.
8. 3-Hydroxypimeloyl-[acp] methyl ester => Enoylpimeloyl-[acp] methyl ester. 3-Hydroxypimeloyl-[acp] methyl ester <=> Enoylpimeloyl-[acp] methyl ester + H2O (R10121, EC 4.2.1.59). Catalysed by 3-hydroxyacyl-[acyl-carrier-protein] dehydratase: LBPC_2047, LBPC_2056.
9. Enoylpimeloyl-[acp] methyl ester => Pimeloyl-[acyl-carrier protein] methyl ester. Reaction R10122. No gene is listed for this step.
10. Pimeloyl-[acyl-carrier protein] methyl ester => Pimeloyl-[acyl-carrier protein]. Reaction R09725. No gene is listed for this step.

[Further reactions]
* Biotin => Biotinyl-5'-AMP. ATP + Biotin <=> Diphosphate + Biotinyl-5'-AMP (R01074, EC 6.3.4.15). Catalysed by BirA family transcriptional regulator, biotin operon repressor / biotin---[acetyl-CoA-carboxylase] ligase: LBPC_0737.
* Biotinyl-5'-AMP => Holo-[carboxylase]. Biotinyl-5'-AMP + Apo-[carboxylase] <=> AMP + Holo-[carboxylase] (R05145, EC 6.3.4.15). Catalysed by BirA family transcriptional regulator, biotin operon repressor / biotin---[acetyl-CoA-carboxylase] ligase: LBPC_0737.

This pathway is Biotin metabolism - Lacticaseibacillus paracasei subsp. paracasei.
KEGG pathway lpap00780
Class: Metabolism > Metabolism of cofactors and vitamins
